Path2Models BMID000000141444: Zeatin biosynthesis
Organism: Bacteroides fragilis (strain ATCC 25285 / NCTC 9343)
1 reaction and 2 genes.
The model assigns no subsystems; reactions are grouped by the KEGG pathway of their KEGG reaction, so a group may be only a fragment of its pathway. Arrows are two-way because the pipeline did not curate directions.

- Dimethylallyl diphosphate + polynucleotide <=> diphosphate(3-) + tRNA containing 6-isopentenyladenosine in the intracellular. delta2-isopentenyl-diphosphate:tRNA isopentenyltransferase (EC 2.5.1.75, 2.5.1.8), encoded by BF0825 or BF0938.

Genes: BF0825, BF0938